Carbohydrate Metabolism in an organism or community that the file does not name
Subsystem of SRR9220207.asm1 (Gibbons-Lab/2021_microbiome_course_data), a genome-scale metabolic model of an organism or community that the file does not name. It holds 13 reactions and 13 genes.
The model file names no subsystems; reactions are grouped by the subsystem or pathway that their identifiers have in BiGG, VMH, KEGG or MetaCyc, so a group may be only a fragment of its pathway.

1. 6-phospho-beta-galactosidase
   H2O + Lactose-6-phosphate <=> D-Galactose 6-phosphate + Beta-D-Glucose  (cytosol)
   Genes: k141_12_33

2. ATP D-glucose 6-phosphotransferase
   ATP + Beta-D-Glucose => ADP + Beta D glucose 6 phosphate + H+  (cytosol)
   Genes: k141_114_2

3. Alpha-D-Glucose 1-epimerase
   D-Glucose <=> Beta-D-Glucose  (cytosol)
   Genes: k141_125_54

4. Arbutin 6-phosphate glucohydrolase
   Arbutin 6-phosphate + H2O => Beta D glucose 6 phosphate + Hydroquinone  (cytosol)
   Genes: k141_12_15

5. Acetolactate decarboxylase, EC 4.1.1.5
   (S)-2-Acetolactate + H+ => R Acetoin + CO2  (cytosol)
   Genes: k141_99_10

6. N-acetyl-D-mannosamine kinase
   N-Acetyl-D-mannosamine + ATP => N-Acetyl-D-mannosamine 6-phosphate + ADP + H+  (cytosol)
   Genes: k141_40_32

7. Gluconokinase
   ATP + D-Gluconate => 6-Phospho-D-gluconate + ADP + H+  (cytosol)
   Genes: k141_161_18

8. Hexokinase (D-glucose:ATP)
   ATP + D-Glucose => ADP + D-Glucose 6-phosphate + H+  (cytosol)
   Genes: k141_114_2

9. Hexokinase (D-fructose:ATP)
   ATP + D-Fructose => ADP + D-Fructose 6-phosphate + H+  (cytosol)
   Genes: k141_119_32

10. NAD synthase (nh3)
   ATP + Deamino-NAD+ + Ammonium => AMP + NAD+ + Diphosphate + H+  (cytosol)
   Genes: k141_19_14

11. Phosphoglycolate phosphatase
   2-Phosphoglycolate + H2O => Glycolate + Phosphate  (cytosol)
   Genes: k141_111_47 or k141_115_27

12. Ribokinase reversible
   ATP + D-Ribose => ADP + Alpha-D-Ribose 5-phosphate + H+  (cytosol)
   Genes: k141_119_32

13. Tagatose-6-phosphate kinase
   ATP + D-Tagatose 6-phosphate => ADP + D-Tagatose 1,6-biphosphate + H+  (cytosol)
   Genes: k141_98_4 and k141_98_5

Genes: k141_12_33, k141_12_15, k141_99_10, k141_40_32, k141_114_2, k141_125_54, k141_161_18, k141_119_32, k141_19_14, k141_111_47, k141_115_27, k141_98_4, k141_98_5